One subsystem of AGORA 1.03 Enterococcus faecalis TX0104, a genome-scale metabolic model of Enterococcus faecalis TX0104: 14 reactions and 18 genes.

reaction | equation | compartment | EC | gene rule | PMID
Hexosaminidase | N,N-diacetylchitobiose + Water ⇌ 2 N-acetyl-D-glucosamine | cytosol | 3.2.1.52 | 491074.3.peg.2801 | -
N-Acetylglucosamine Kinase | N-acetyl-D-glucosamine + ATP → N-acetyl-D-glucosamine 6-phosphate(2-) + ADP + proton | cytosol | 2.7.1.59 | - | -
N-Acetylglucosamine-6-Phosphate Deacetylase | N-acetyl-D-glucosamine 6-phosphate(2-) + Water → acetate + D-Glucosamine 6-phosphate | cytosol | 3.5.1.25 | 491074.3.peg.15 | -
Glucosamine-6-Phosphate Deaminase | D-Glucosamine 6-phosphate + Water → D-Fructose 6-phosphate + Ammonium | cytosol | 3.5.99.6 | 491074.3.peg.2461 or 491074.3.peg.2476 | -
Glutamine-Fructose-6-Phosphate Transaminase | D-Fructose 6-phosphate + L-glutamine → D-Glucosamine 6-phosphate + L-glutamate(1-) | cytosol | 2.6.1.16 | 491074.3.peg.1649 or 491074.3.peg.1650 or 491074.3.peg.2532 | -
N-acetylmannosamine 6-phosphate epimerase | N-acetyl-D-mannosamine 6-phosphate(2-) ⇌ N-acetyl-D-glucosamine 6-phosphate(2-) | cytosol | 5.1.3.9 | 491074.3.peg.1371 or 491074.3.peg.2138 | -
UDP-N-Acetylglucosamine Diphosphorylase | N-Acetyl-D-glucosamine 1-phosphate + proton + UTP → Diphosphate + UDP-N-acetyl-alpha-D-glucosamine(2-) | cytosol | 2.7.7.23 | 491074.3.peg.2145 | -
UDP-N-acetylglucosamine 2-epimerase | UDP-N-acetyl-alpha-D-glucosamine(2-) ⇌ UDP-N-acetyl-D-mannosamine | cytosol | 5.1.3.14 | 491074.3.peg.2748 | -
beta-1,4-N-acetylmannosaminyltransferase | UDP-N-acetyl-D-mannosamine + Undecaprenyl diphospho N-acetyl-glucosamine ⇌ N-Acetyl-beta-D-mannosaminyl-1,4-N-acetyl-D- glucosaminyldiphosphoundecaprenol + proton + UDP | cytosol | - | 491074.3.peg.550 | -
UDP-N-acetyl-D-glucosamine 2-epimerase (Hydrolysis) | Water + UDP-N-acetyl-alpha-D-glucosamine(2-) ⇌ N-acetyl-D-mannosamine + proton + UDP | cytosol | 3.2.1.183, 5.1.3.14, 5.1.3.7 | 491074.3.peg.2748 | -
N-Acetyl-D-Mannosamine Kinase | N-acetyl-D-mannosamine + ATP → N-acetyl-D-mannosamine 6-phosphate(2-) + ADP + proton | cytosol | 2.7.1.60 | 491074.3.peg.1617 | -
UDP-N-Acetylglucosamine 4-Epimerase | UDP-N-acetyl-alpha-D-glucosamine(2-) ⇌ UDP-N-acetyl-D-galactosamine(2-) | cytosol | 5.1.3.2, 5.1.3.7 | 491074.3.peg.2546 or 491074.3.peg.2954 | -
UDP-N-acetylglucosamine 1-carboxyvinyltransferase (EC 2.5.1.7) | Phosphoenolpyruvate + UDP-N-acetyl-alpha-D-glucosamine(2-) ⇌ hydrogenphosphate + UDP-N-acetyl-3-O-(1-carboxyvinyl)-D-glucosamine | cytosol | 2.5.1.7 | 491074.3.peg.546 or 491074.3.peg.834 | -
UDPgalactopyranose mutase | UDP-D-galactose(2-) → UDP-D-galacto-1,4-furanose | cytosol | 5.4.99.9 | 491074.3.peg.909 | -

Genes: 491074.3.peg.15, 491074.3.peg.2801, 491074.3.peg.1371, 491074.3.peg.2138, 491074.3.peg.1617, 491074.3.peg.2461, 491074.3.peg.2476, 491074.3.peg.1649, 491074.3.peg.1650, 491074.3.peg.2532, 491074.3.peg.550, 491074.3.peg.2748, 491074.3.peg.2546, 491074.3.peg.2954, 491074.3.peg.546, 491074.3.peg.834, 491074.3.peg.2145, 491074.3.peg.909

Subsystem: Aminosugar metabolism